# Cardiolipin Biosynthesis CL(11:0/14:0/i-16:0/23:0) (PW185914)

Organism: Homo sapiens
Category: Metabolic

## Summary
Cardiolipin (CL) is an important component of the inner mitochondrial membrane where it constitutes about 20% of the total lipid composition. It is essential for the optimal function of numerous enzymes that are involved in mitochondrial energy metabolism (Wikipedia). Cardiolipin biosynthesis occurs mainly in the mitochondria, but there also exists an alternative synthesis route for CDP-diacylglycerol that takes place in the endoplasmic reticulum. This second route may supplement this pathway. All membrane-localized enzymes are coloured dark green in the image. First, dihydroxyacetone phosphate (or glycerone phosphate) from glycolysis is used by the cytosolic enzyme glycerol-3-phosphate dehydrogenase [NAD(+)] to synthesize sn-glycerol 3-phosphate. Second, the mitochondrial outer membrane enzyme glycerol-3-phosphate acyltransferase esterifies an acyl-group to the sn-1 position of sn-glycerol 3-phosphate to form 1-acyl-sn-glycerol 3-phosphate (lysophosphatidic acid or LPA). Third, the enzyme 1-acyl-sn-glycerol-3-phosphate acyltransferase converts LPA into phosphatidic acid (PA or 1,2-diacyl-sn-glycerol 3-phosphate) by esterifying an acyl-group to the sn-2 position of the glycerol backbone. PA is then transferred to the inner mitochondrial membrane to continue cardiolipin synthesis. Fourth, magnesium-dependent phosphatidate cytidylyltransferase catalyzes the conversion of PA into CDP-diacylglycerol. Fifth, CDP-diacylglycerol--glycerol-3-phosphate 3-phosphatidyltransferase synthesizes phosphatidylglycerophosphate (PGP). Sixth, phosphatidylglycerophosphatase and protein-tyrosine phosphatase dephosphorylates PGP to form phosphatidylglycerol (PG). Last, cardiolipin synthase catalyzes the synthesis of cardiolipin by transferring a phosphatidyl group from a second CDP-diacylglycerol to PG. It requires a divalent metal cation cofactor.

## References
PMID 16678169, PMID 21173190, PMID 22409430, PMID 16460752